# Galactose Degradation/Leloir Pathway (SMP0429314)

Organism: Sutterella wadsworthensis 3_1_45B
Category: Metabolite Pathway / Metabolic
Propagated by homology from SMP0000903

## Description
The degradation of galactose, also known as Leloir pathway, requires 3 main enzymes once Beta-D-galactose has been converted to galactose through an Aldose-1-epimerase. These are: galactokinase , galactose-1-phosphate uridylyltransferase and UDP-glucose 4-epimerase. Beta-D-galactose can be uptaken from the environment through a galactose proton symporter. It can also be produced by lactose degradation involving a lactose permease to uptake lactose from the environment and a beta-galactosidase to turn lactose into Beta-D-galactose. Galactose is degraded through the following process: Beta-D-galactose is introduced into the cytoplasm through a galactose proton symporter, or it can be synthesized from an alpha lactose that is introduced into the cytoplasm through a lactose permease. Alpha lactose interacts with water through a beta-galactosidase resulting in a beta-D-glucose and beta-D-galactose. Beta-D-galactose is isomerized into D-galactose. D-Galactose undergoes phosphorylation through a galactokinase, hence producing galactose 1 phosphate. On the other side of the pathway, a gluose-1-phosphate (product of the interaction of alpha-D-glucose 6-phosphate with a phosphoglucomutase resulting in a alpha-D-glucose-1-phosphate, an isomer of Glucose 1-phosphate, or an isomer of Beta-D-glucose 1-phosphate) interacts with UTP and a hydrogen ion in order to produce a uridine diphosphate glucose. This is followed by the interaction of galactose-1-phosphate with an established amount of uridine diphosphate glucose through a galactose-1-phosphate uridylyltransferase, which in turn output a glucose-1-phosphate and a uridine diphosphate galactose. The glucose -1-phosphate is transformed into a uridine diphosphate glucose through UTP--glucose-1-phosphate uridylyltransferase. The product, uridine diphosphate glucose, can undergo a reversible reaction in which it can be turned into uridine diphosphategalactose through an UDP-glucose 4-epimerase, and so the cycle can keep going as long as more lactose or galactose is imported into the cell.